One subsystem of MegaModel for ASV00903 from 7 GCFs (ModelSEED/ProjectNotebooks), a genome-scale metabolic model of an organism or community that the file does not name: 5 reactions and 5 genes.
The model file names no subsystems; reactions are grouped by the subsystem or pathway that their identifiers have in BiGG, VMH, KEGG or MetaCyc, so a group may be only a fragment of its pathway.

reaction | equation | compartment | EC | gene rule | PMID
diaminopimelate decarboxylase | meso-2,6-Diaminoheptanedioate + H+ -> L-lysine + CO2 | cytosol | 4.1.1.20 | LCK_RS05915 | -
homoserine dehydrogenase (NADPH) | L-homoserine + NADP+ <-> L-Aspartate 4-semialdehyde + H+ + NADPH | cytosol | 1.1.1.3 | LCK_RS03735 | -
aspartate-semialdehyde dehydrogenase | L-Aspartate 4-semialdehyde + NADP+ + phosphate <-> 4-Phospho-L-aspartate + H+ + NADPH | cytosol | 1.2.1.11 | LCK_RS00720 | -
homoserine kinase | ATP + L-homoserine -> O-phosphonato-L-homoserine(2-) + ADP + H+ | cytosol | 2.7.1.39 | LCK_RS03730 | -
Threonine Synthase | H2O + O-phosphonato-L-homoserine(2-) -> phosphate + L-threonine | cytosol | 4.2.3.1 | LCK_RS03740 | -

Genes: LCK_RS00720, LCK_RS05915, LCK_RS03735, LCK_RS03730, LCK_RS03740

Subsystem: Threonine and Lysine Metabolism